AGORA2 Escherichia coli KTE184: Unassigned
Organism: Escherichia coli KTE184
5 reactions and 9 genes.

1. Propanoate:CoA ligase (AMP-forming) irreversible (r0318i)
   ATP + H+ + Propionate => Propinol adenylate + Diphosphate  (cytosol)
   Genes: WP_000078239.1 or A13E_RS18430

2. Propinol Adenylate:Coa Ligase (AMP-Forming) Ec:6.2.1.17 Ec:6.2.1.1 (r0220)
   Propinol adenylate + CoA <=> AMP + H+ + Propanoyl-CoA  (cytosol)
   Genes: WP_000078239.1 or A13E_RS18430

3. ATP:(R)-Glycerate 3-Phosphotransferase Ec:2.7.1.31 (r0339)
   ATP + D-glycerate => 3-Phospho-D-glycerate + ADP + H+  (cytosol)
   Genes: (A13E_RS14170 or WP_000706355.1 or WP_001299416.1) or (WP_000789751.1 or A13E_RS04440 or A13E_RS08760)

4. Isocitrate:NADP+ Oxidoreductase (Decarboxylating) Ec:1.1.1.42 (r0422)
   Isocitrate + NADP+ <=> oxalatosuccinate(3-) + H+ + NADPH  (cytosol)
   Genes: A13E_RS10895

5. Oxalosuccinate:NADP+ Oxidoreductase (Decarboxylating) Ec:1.1.1.42 (r0082)
   oxalatosuccinate(3-) + H+ => 2-Oxoglutarate + CO2  (cytosol)
   Genes: A13E_RS10895

Genes: A13E_RS10895, WP_000078239.1, A13E_RS18430, A13E_RS14170, WP_000706355.1, WP_001299416.1, WP_000789751.1, A13E_RS04440, A13E_RS08760